Ascorbate and aldarate metabolism in Mediterraneibacter glycyrrhizinilyticus
Subsystem of 342942.7 (emmamglass/ProbioticsAndWomensHealth), a genome-scale metabolic model of Mediterraneibacter glycyrrhizinilyticus. It holds 5 reactions and 5 genes.
The model file names no subsystems; reactions are grouped by the subsystem or pathway that their identifiers have in BiGG, VMH, KEGG or MetaCyc, so a group may be only a fragment of its pathway.
Identifiers like palb:EJC50_05875 are KEGG genes, often of other species, which seem to stand in for this genome's matching genes.

- L-Galactose + NAD <-> L-Galactono-1,4-lactone + NADH + H+ in the cytosol. L-Galactose:Nad+ 1-Oxidoreductase (EC 1.1.1.122, 1.1.1.316), encoded by palb:EJC50_05875.
- L-Ascorbate + Protein N-pros-phosphohistidine <-> L-Ascorbate 6-phosphate + Protein histidine in the cytosol. rxn07486 (EC 2.7.1.69), encoded by vpn:A21D_03954.
- L-Ascorbate 6-phosphate + H2O <-> 3-keto-L-gulonate-6-phosphate in the cytosol. L-ascorbate 6-phosphate lactonase (EC 3.1.1.-), encoded by arf:AR1Y2_2789.
- L-Gulonolactone + H2O <-> Gulonate + H+ in the cytosol. L-Gulono-1,4-lactone lactonohydrolase (EC 3.1.1.17, 3.1.1.25), encoded by gmr:GmarT_39380.
- Glucurone + 2 H2O + NAD <-> D-Glucarate + NADH + 3 H+ in the cytosol. D-Glucuronolactone:NAD+ oxidoreductase (EC 1.2.1.3), encoded by blab:EYS05_02130.

Genes: palb:EJC50_05875, arf:AR1Y2_2789, vpn:A21D_03954, gmr:GmarT_39380, blab:EYS05_02130